Cyanoamino acid metabolism in Alkalilimnicola ehrlichei (strain MLHE-1)
Subsystem of Path2Models BMID000000140540, a genome-scale metabolic model of Alkalilimnicola ehrlichei (strain MLHE-1). It holds 7 reactions and 14 genes.
The model assigns no subsystems; reactions are grouped by the KEGG pathway of their KEGG reaction, so a group may be only a fragment of its pathway. Arrows are two-way because the pipeline did not curate directions.

- (6R)-5,10-methylenetetrahydrofolate + H2O + glycine <-> L-serine + (6S)-5,6,7,8-tetrahydrofolate in the intracellular. 5,10-Methylenetetrahydrofolate:glycine hydroxymethyltransferase (EC 2.1.2.1), encoded by Mlg_0373 or Mlg_2576 or MetaCyc_GHAX_380_MONOMER. KEGG R00945.
- H(+) + 2 H2O + alpha-aminopropionitrile <-> NH4(+) + alanine in the intracellular. alpha-Aminopropiononitrile aminohydrolase (EC 3.5.5.1), encoded by Mlg_0411. KEGG R03542.
- 2 H2O + gamma-Amino-gamma-cyanobutanoate <-> NH4(+) + glutamate(1-) in the intracellular. gamma-Amino-gamma-cyanobutanoate aminohydrolase (EC 3.5.5.1), encoded by Mlg_0411. KEGG R01887.
- H(+) + diphosphate(3-) + AMP + L-asparagine zwitterion <-> NH4(+) + ATP + L-aspartate(1-) in the intracellular. L-aspartate:ammonia ligase (AMP-forming) (EC 6.3.1.1, 6.3.5.4), encoded by Mlg_0134 or Mlg_0138 or Mlg_2339 or MetaCyc_GHAX_134_MONOMER or MetaCyc_GHAX_138_MONOMER or MetaCyc_GHAX_2391_MONOMER. KEGG R00483.
- NH4(+) + L-aspartate(1-) <-> L-asparagine zwitterion + H2O in the intracellular. L-Asparagine amidohydrolase (EC 3.5.1.1, 3.5.1.38, 3.5.5.4), encoded by Mlg_0134 or Mlg_0138 or Mlg_2339. KEGG R00485.
- H2O + gamma-Glutamyl-beta-cyanoalanine <-> H(+) + 3-cyano-L-alaninate + L-glutamate in the intracellular. (5-Glutamyl)-peptide:amino-acid 5-glutamyltransferase (EC 2.3.2.2), encoded by Mlg_0917 or Mlg_2047 or Mlg_2514 or Mlg_2654. KEGG R03970.
- H2O + gamma-glutamyl-beta-aminopropiononitrile <-> β-aminopropionitrile + L-glutamate in the intracellular. gamma-Glutamyl-beta-aminopropiononitrile amidohydrolase (EC 2.3.2.2), encoded by Mlg_0917 or Mlg_2047 or Mlg_2514 or Mlg_2654. KEGG R03971.

Genes: Mlg_0373, Mlg_2576, MetaCyc_GHAX_380_MONOMER, Mlg_0411, Mlg_0917, Mlg_2047, Mlg_2514, Mlg_2654, Mlg_0134, Mlg_0138, Mlg_2339, MetaCyc_GHAX_134_MONOMER, MetaCyc_GHAX_138_MONOMER, MetaCyc_GHAX_2391_MONOMER